coefficient_update (AzizBenA/iABA974_SoF1_GEM): Nucleotides
Organism: an organism or community that the file does not name
5 reactions and 3 genes.
The model file names no subsystems; reactions are grouped by the subsystem or pathway that their identifiers have in BiGG, VMH, KEGG or MetaCyc, so a group may be only a fragment of its pathway.

1. Adenylate kinase (d form) (ADKd)
   DAMP + DATP <-> 2 DADP  (cytosol)
   Genes: AAFOLC_13950

2. ADPglucose diphosphatase (ADPGLC), EC 3.6.1.13, 3.6.1.21, 3.6.1.9
   ADPglucose + H2O -> AMP + D-Glucose 1-phosphate + 2 H+  (cytosol)

3. Adenylate kinase (CPK1)
   CMP + CTP <-> 2 CDP  (cytosol)
   Genes: AAFOLC_13950

4. Adenylate kinase (CYTK2_1)
   CTP + DCMP <-> CDP + DCDP  (cytosol)
   Genes: AAFOLC_13950

5. Sulfate adenylyltransferase (SADT), EC 2.7.7.4
   ATP + H+ + Sulfate -> Adenosine 5'-phosphosulfate + Diphosphate  (cytosol)
   Genes: AAFOLC_15410 or (AAFOLC_15410 and AAFOLC_15415)

Genes: AAFOLC_13950, AAFOLC_15410, AAFOLC_15415